Glycerophospholipid metabolism in Vibrio anguillarum (strain ATCC 68554 / 775)
Subsystem of Path2Models BMID000000141941, a genome-scale metabolic model of Vibrio anguillarum (strain ATCC 68554 / 775). It holds 22 reactions and 22 genes.
The model assigns no subsystems; reactions are grouped by the KEGG pathway of their KEGG reaction, so a group may be only a fragment of its pathway. Arrows are two-way because the pipeline did not curate directions.

- H(+) + CMP + 3-sn-phosphatidyl-L-serine <=> a CDP-diacylglycerol + L-serine in the intracellular. CDP-diacylglycerol:L-serine 3-phosphatidyltransferase (EC 2.7.8.8), encoded by VAA_00051.
- H(+) + diphosphate(3-) + a CDP-diacylglycerol <=> H(+) + a 1,2-diacylglycerol-3-phosphate + CTP(3-) in the intracellular. CTP:phosphatidate cytidyltransferase (EC 2.7.7.41), encoded by VAA_03572.
- a 1,2-diacylglycerol-3-phosphate + CoA <=> 1-acyl-sn-glycerol 3-phosphate + acyl-CoA in the intracellular. acyl-CoA:1-acyl-sn-glycerol-3-phosphate 2-O-acyltransferase (EC 2.3.1.51), encoded by VAA_02755.
- CoA + 1-acyl-sn-glycerol 3-phosphate <=> acyl-CoA + sn-glycerol 3-phosphate(2-) in the intracellular. acyl-CoA:sn-glycerol-3-phosphate 1-O-acyltransferase (EC 2.3.1.15), encoded by VAA_00458 or VAA_00685 or VAA_03346.
- H2O + sn-glycero-3-phosphoethanolamine zwitterion <=> H(+) + ethanolamine + sn-glycerol 3-phosphate(2-) in the intracellular. sn-Glycero-3-phosphoethanolamine glycerophosphohydrolase (EC 3.1.4.2, 3.1.4.46), encoded by VAA_01313 or VAA_01797.
- ethanolamine + 3-sn-phosphatidyl-L-serine <=> sn-glycero-3-phosphoethanolamine zwitterion + L-serine in the intracellular. L-1-phosphatidylethanolamine:L-serine phosphatidyltransferase (EC 2.7.8.29), encoded by VAA_00336.
- H2O + 1-acyl-sn-glycero-3-phosphoethanolamine <=> H(+) + sn-glycero-3-phosphoethanolamine zwitterion + fatty acid anion in the intracellular. 1-Acyl-sn-glycero-3-phosphoethanolamine aldehydohydrolase (EC 3.1.1.5), encoded by VAA_01963.
- H2O + 2-acyl-sn-glycero-3-phosphoethanolamine <=> sn-glycero-3-phosphoethanolamine zwitterion + fatty acid anion in the intracellular. L-2-Lysophosphatidylethanolamine aldehydohydrolase (EC 3.1.1.5), encoded by VAA_01963.
- H2O + 2-acylglycerophosphocholine <=> H(+) + L-alpha-glycerophosphocholine + fatty acid anion in the intracellular. R02744 (EC 3.1.1.5), encoded by VAA_01963.
- H2O + 1-acylglycerophosphocholine <=> L-alpha-glycerophosphocholine + fatty acid anion in the intracellular. 1-Acyl-sn-glycero-3-phosphocholine acylhydrolase (EC 3.1.1.4, 3.1.1.5), encoded by VAA_01963.
- H2O + L-alpha-glycerophosphocholine <=> H(+) + sn-glycerol 3-phosphate(2-) + choline in the intracellular. sn-Glycero-3-phosphocholine glycerophosphohydrolase (EC 3.1.4.2, 3.1.4.46), encoded by VAA_01313 or VAA_01797.
- H(+) + NADH(2-) + glycerone phosphate <=> sn-glycerol 3-phosphate(2-) + NAD(+) in the intracellular. sn-Glycerol-3-phosphate:NAD+ 2-oxidoreductase (EC 1.1.1.261, 1.1.1.8, 1.1.1.94), encoded by VAA_02613.
- H(+) + NADPH + glycerone phosphate <=> NADP(+) + sn-glycerol 3-phosphate(2-) in the intracellular. sn-Glycerol-3-phosphate:NADP+ 2-oxidoreductase (EC 1.1.1.261, 1.1.1.94), encoded by VAA_02613.
- H(+) + sn-glycerol 3-phosphate(2-) + FAD <=> H(+) + FADH2 + glycerone phosphate in the intracellular. sn-Glycerol-3-phosphate:(acceptor) 2-oxidoreductase (EC 1.1.5.3, 1.1.99.5), encoded by VAA_01535 or VAA_01536 or VAA_01537 or VAA_01551.
- H2O + 3-(3-sn-phosphatidyl)-sn-glycerol 1-phosphate <=> sn-glycerol 3-phosphate(2-) + phosphate in the intracellular. Phosphatidylglycerophosphate phosphohydrolase (EC 3.1.3.27), encoded by VAA_02872 or VAA_03582.
- H(+) + CMP + 3-(3-sn-phosphatidyl)-sn-glycerol 1-phosphate <=> a CDP-diacylglycerol + sn-glycerol 3-phosphate(2-) in the intracellular. CDP-diacylglycerol:sn-glycerol-3-phosphate 3-phosphatidyltransferase (EC 2.7.8.5), encoded by VAA_03114.
- H(+) + CMP + a cardiolipin <=> a CDP-diacylglycerol + sn-glycerol 3-phosphate(2-) in the intracellular. CDP-diacylglycerol:phosphatidylglycerol 3-phosphatidyltransferase (EC 2.7.8.-, 2.7.8.5), encoded by VAA_02127.
- alditol + a cardiolipin <=> 2 sn-glycerol 3-phosphate(2-) in the intracellular. R07390 (EC 2.7.8.-), encoded by VAA_02127.
- H(+) + 3-sn-phosphatidyl-L-serine <=> CO(2) + sn-glycero-3-phosphoethanolamine zwitterion in the intracellular. Phsophatidyl-L-serine carboxy-lyase (EC 4.1.1.65), encoded by VAA_00336.
- H(+) + a 1,2-diacylglycerol-3-phosphate + ADP <=> ATP + 1,2-diacyl-sn-glycerol in the intracellular. ATP:1,2-diacylglycerol 3-phosphotransferase (EC 2.7.1.107), encoded by VAA_00362 or VAA_00934 or VAA_02047.
- 1,2-diacyl-sn-glycerol + phosphate <=> a 1,2-diacylglycerol-3-phosphate + H2O in the intracellular. 1,2-diacyl-sn-glycerol 3-phosphate phosphohydrolase (EC 3.1.3.4, 3.1.3.81), encoded by VAA_00362 or VAA_00934 or VAA_02047.
- H(+) + a 1,2-diacylglycerol-3-phosphate + CDP <=> 1,2-diacyl-sn-glycerol + CTP(3-) in the intracellular. CTP:1,2-diacyl-sn-glycerol 3-phosphotransferase (EC 2.7.1.174), encoded by VAA_00362 or VAA_00934 or VAA_02047.